Organism: Escherichia coli IAI39
Category: Metabolite Pathway / Metabolic
Propagated by homology from SMP0000975

## Description
The biosynthesis of a enterobacterial common antigen can begin with a di-trans,octa-cis-undecaprenyl phosphate interacts with a Uridine diphosphate-N-acetylglucosamine through undecaprenyl-phosphate α-N-acetylglucosaminyl transferase resulting in a N-acetyl-α-D-glucosaminyl-diphospho-ditrans,octacis-undecaprenol and a Uridine 5'-monophosphate. The N-acetyl-α-D-glucosaminyl-diphospho-ditrans,octacis-undecaprenol then reacts with an UDP-ManNAcA from the Amino sugar and nucleotide sugar metabolism pathway. This reaction is metabolized by a UDP-N-acetyl-D-mannosaminuronic acid transferase resulting in a uridine 5' diphosphate, a hydrogen ion and a Undecaprenyl N-acetyl-glucosaminyl-N-acetyl-mannosaminuronate-4-acetamido-4,6-dideoxy-D-galactose pyrophosphate. Glucose 1 phosphate can be metabolize by interacting with a hydrogen ion and a thymidine 5-triphosphate by either reacting with a dTDP-glucose pyrophosphorylase or a dTDP-glucose pyrophosphorylase 2 resulting in the release of a pyrophosphate and a dTDP-D-glucose. The latter compound is then dehydrated through an dTDP-glucose 4,6-dehydratase 2 resulting in water and dTDP-4-dehydro-6-deoxy-D-glucose. The latter compound interacts with L-glutamic acid through a dTDP-4-dehydro-6-deoxy-D-glucose transaminase resulting in the release of oxoglutaric acid and dTDP-thomosamine. The latter compound interacts with acetyl-coa through a dTDP-fucosamine acetyltransferase resulting in a Coenzyme A, a hydrogen Ion and a TDP-Fuc4NAc. Undecaprenyl N-acetyl-glucosaminyl-N-acetyl-mannosaminuronate-4-acetamido-4,6-dideoxy-D-galactose pyrophosphate then interacts with a TDP--Fuc4NAc through a 4-acetamido-4,6-dideoxy-D-galactose transferase resulting in a hydrogen ion, a dTDP and a Undecaprenyl N-acetyl-glucosaminyl-N-acetyl-mannosaminuronate-4-acetamido-4,6-dideoxy-D-galactose pyrophosphate. This compound is then transported through a protein wzxE into the periplasmic space so that it can be incorporated into the outer membrane.

## References
PMID 1722555, PMID 1730666, PMID 11024259, PMID 1379743, PMID 9278503, PMID 16738553, PMID 11673418, PMID 8366065, PMID 16397293, PMID 7517391, PMID 9097040, PMID 12621029

Pathway: Secondary Metabolites: Enterobacterial Common Antigen Biosynthesis (SMP0457434)